filtered-Reactions.tbl (DriesClose/Validation-PaRMMoSaHN): chlorogenic acid biosynthesis I
Organism: an organism or community that the file does not name
3 reactions and 1 gene.

reaction | equation | compartment | EC | gene rule | PMID
S-Adenosyl-L-methionine:caffeoyl-CoA 3-O-methyltransferase | S-Adenosyl-L-methionine + Caffeoyl-CoA <=> H+ + S-Adenosyl-homocysteine + Feruloyl-CoA | cytosol | 2.1.1.104 | KDHFCO_09870 | -
S-adenosyl-L-methionine:caffeoyl-CoA 3-O-methyltransferase | S-Adenosyl-L-methionine + 5-Hydroxyferuloyl-CoA <=> 2 H+ + S-Adenosyl-homocysteine + Sinapoyl-CoA | cytosol | 2.1.1.104 | KDHFCO_09870 | -
Ferulate:CoA ligase (AMP-forming) | ATP + CoA + Ferulate => PPi + H+ + AMP + Feruloyl-CoA | cytosol | 6.2.1.34 | - | -